1262880.0 (lanl/friendlyNets): Methane metabolism
Organism: Eubacterium sp. CAG:156
4 reactions and 3 genes.
The model file names no subsystems; reactions are grouped by the subsystem or pathway that their identifiers have in BiGG, VMH, KEGG or MetaCyc, so a group may be only a fragment of its pathway.

reaction | equation | compartment | EC | gene rule | PMID
S-(hydroxymethyl)glutathione synthase | Formaldehyde + GSH ⇌ S-(Hydroxymethyl)glutathione | cytosol | 4.4.1.22 | - | -
ATP:D-fructose-6-phosphate 1-phosphotransferase | D-fructose-6-phosphate + ATP → D-fructose-1,6-bisphosphate + ADP + H+ | cytosol | 2.7.1.11 | CDA29676.1 | -
D-Fructose-1,6-bisphosphate 1-phosphohydrolase | H2O + D-fructose-1,6-bisphosphate → Phosphate + D-fructose-6-phosphate | cytosol | 3.1.3.11 | CDA29524.1 | -
D-fructose-1,6-bisphosphate D-glyceraldehyde-3-phosphate-lyase (glycerone-phosphate-forming) | D-fructose-1,6-bisphosphate ⇌ Glycerone-phosphate + Glyceraldehyde3-phosphate | cytosol | 4.1.2.13 | CDA29242.1 | -